One subsystem of Path2Models BMID000000141890, a genome-scale metabolic model of Bacillus pseudofirmus (strain OF4): 1 reaction and 1 gene.
The model assigns no subsystems; reactions are grouped by the KEGG pathway of their KEGG reaction, so a group may be only a fragment of its pathway. Arrows are two-way because the pipeline did not curate directions.

- 2 H2O + gamma-linolenate + an oxidized electron acceptor <=> AH2 + linoleate + dioxygen in the intracellular. Linoleoyl-CoA,hydrogen-donor:oxygen oxidoreductase (EC 1.14.19.-, 1.14.19.3), encoded by MetaCyc_GJI9_457_MONOMER.

Subsystem: Linoleic acid metabolism